One subsystem of 178339.10 (emmamglass/ProbioticsAndWomensHealth), a genome-scale metabolic model of Pauljensenia hongkongensis: 4 reactions and 4 genes.
The model file names no subsystems; reactions are grouped by the subsystem or pathway that their identifiers have in BiGG, VMH, KEGG or MetaCyc, so a group may be only a fragment of its pathway.
The model names genes by KEGG entries, such as soo:FBF35_05390. These are probably homologs, not this organism's own genes.

1. Cytosol Aminopeptidase, EC 3.4.11.1, 3.4.11.2, 3.4.11.23
   R-S-Cysteinylglycine + H2O ⇌ R-S-Alanine + Glycine  (cytosol)
   Genes: soo:FBF35_05390 or soo:FBF35_06280

2. L-cysteinylglycine dipeptidase, EC 3.4.11.1, 3.4.11.2, 3.4.11.23
   Cys-Gly + H2O ⇌ L-Cysteine + Glycine  (cytosol)
   Genes: soo:FBF35_05390 or soo:FBF35_06280

3. Gamma-Glutamylcysteine Synthetase, EC 6.3.2.2
   ATP + L-Glutamate + L-Cysteine → gamma-Glutamylcysteine + ADP + Phosphate + H+  (cytosol)
   Genes: amy:ADJ76_00610

4. Glutathione Reductase (Nadph), EC 1.6.4.2, 1.8.1.7
   Oxidized glutathione + NADPH + H+ ⇌ NADP + 2 GSH  (cytosol)
   Genes: llm:llmg_2331

Subsystem: Glutathione metabolism